Organism: Escherichia coli K-12 MG1655
Source: ECMDB

Proteins:
1-acyl-sn-glycerol-3-phosphate acyltransferase (plsC, b3018, P26647); Acyl carrier protein (acpP, b1094, P0A6A8); CDP-diacylglycerol--glycerol-3-phosphate 3-phosphatidyltransferase (pgsA, b1912, P0ABF8); CDP-diacylglycerol--serine O-phosphatidyltransferase (pssA, b2585, P23830); Cardiolipin synthase C (clsC, b1046, P75919); Glycerol-3-phosphate acyltransferase (plsB, b4041, P0A7A7); Glycerol-3-phosphate dehydrogenase [NAD(P)+] (gpsA, b3608, P0A6S7); Phosphatidate cytidylyltransferase (cdsA, b0175, P0ABG1); Phosphatidylglycerophosphatase A (pgpA, b0418, P18200); Phosphatidylglycerophosphatase B (pgpB, b1278, P0A924); Phosphatidylserine decarboxylase proenzyme (psd, b4160, P0A8K1)

Metabolites:
CDP-DG(19:1(9Z)/18:1(9Z)); CL(16:1(9Z)/16:0/16:1(9Z)/16:1(9Z)); Carbon dioxide; Coenzyme A; Cytidine monophosphate; Cytidine triphosphate; DG(19:1(9Z)/18:1(9Z)/0:0); Dihydroxyacetone phosphate; Ethanolamine; Glycerol 3-phosphate; Hydrogen ion; L-Serine; LPA(18:1(9Z)/0:0); NADP; NADPH; Octadecenoyl-CoA (N-C18:1CoA); PE(16:1(9Z)/16:0); PG(16:1(9Z)/16:1(9Z)); PGP(16:1(9Z)/16:1(9Z)); PGP(18:1(9Z)/18:1(9Z)); PS(16:1(9Z)/16:0); PS(19:iso/18:1(9Z)); Phosphate; Pyrophosphate; Stearoyl-CoA; Water

Reactions of these enzymes among the pathway's metabolites:
1. Dihydroxyacetone phosphate + Hydrogen Ion + NADPH => NADP + Glycerol 3-phosphate; enzyme: Glycerol-3-phosphate dehydrogenase [NAD(P)+] (gpsA)
2. DG(19:1(9Z)/18:1(9Z)/0:0) + Hydrogen Ion + Cytidine triphosphate => Pyrophosphate + CDP-DG(19:1(9Z)/18:1(9Z)); enzyme: Phosphatidate cytidylyltransferase (cdsA)
3. CDP-DG(19:1(9Z)/18:1(9Z)) + Glycerol 3-phosphate => Hydrogen Ion + Cytidine monophosphate + PGP(18:1(9Z)/18:1(9Z)); enzyme: CDP-diacylglycerol--glycerol-3-phosphate 3-phosphatidyltransferase (pgsA)
4. Water + PGP(16:1(9Z)/16:1(9Z)) => Phosphate + PG(16:1(9Z)/16:1(9Z)); enzyme: Phosphatidylglycerophosphatase A (pgpA), Phosphatidylglycerophosphatase B (pgpB)
5. PS(16:1(9Z)/16:0) + Hydrogen Ion => Carbon dioxide + PE(16:1(9Z)/16:0); enzyme: Phosphatidylserine decarboxylase proenzyme (psd)
6. PE(16:1(9Z)/16:0) + PG(16:1(9Z)/16:1(9Z)) => Ethanolamine + CL(16:1(9Z)/16:0/16:1(9Z)/16:1(9Z)); enzyme: Cardiolipin synthase C (clsC)

Pathway: phospholipid biosynthesis CL(16:1(9Z)/16:0/16:1(9Z)/16:1(9Z)) (PW001487)